Fatty acid degradation in Yarrowia lipolytica
Subsystem of Genome-scale model of Yarrowia lipolytica W29 (yhong075-sketch/iyali26_gem), a genome-scale metabolic model of Yarrowia lipolytica. It holds 95 reactions and 20 genes.

1. acetyl-CoA C-acyltransferase (palmitoyl-CoA), EC 2.3.1.16
   3-oxooctadecanoyl-CoA + coenzyme A → acetyl-CoA + palmitoyl-CoA  (peroxisome)
   Genes: YALI1_E22238g [YALI1E22238g]

2. acyl-CoA oxidase (hexadecanoyl-CoA), EC 1.3.3.6
   palmitoyl-CoA + oxygen → hydrogen peroxide + hexadec-2-enoyl-CoA  (peroxisome)
   Genes: COBRAProtein99 [YALI1D32754g]

3. acyl-CoA oxidase (decanoyl-CoA), EC 1.3.3.6
   decanoyl-CoA + oxygen → hydrogen peroxide + trans-dec-2-enoyl-CoA + 4 H+_p+1  (peroxisome)
   Genes: COBRAProtein99 [YALI1D32754g]

4. 3-hydroxyacyl-CoA dehydrogenase (3-oxohexacosanoyl-CoA), EC 1.1.1.n12, 4.2.1.119
   NAD + (R)-3-hydroxyhexacosanoyl-CoA ⇌ H+_p+1 + NADH + 3-oxohexacosanoyl-CoA  (peroxisome)
   Genes: YALI1_E18441g [YALI1E18441g]

5. acetyl-CoA C-acyltransferase (hexanoyl-CoA), EC 2.3.1.16
   coenzyme A + 3-oxooctanoyl-CoA + 4 H+_p+1 → acetyl-CoA + hexanoyl-CoA  (peroxisome)
   Genes: YALI1_E22238g [YALI1E22238g]

6. acyl-CoA oxidase (hexanoyl-CoA), EC 1.3.3.6
   oxygen + hexanoyl-CoA → hydrogen peroxide + trans-hex-2-enoyl-CoA  (peroxisome)
   Genes: COBRAProtein99 [YALI1D32754g] or COBRAProtein890 [YALI0D27654g] or YALI1_C32886g [YALI1C32886g]

7. 2-enoyl-CoA hydratase (3-hydroxyhexanoyl-CoA), EC 4.2.1.17, 1.1.1.n12, 4.2.1.119
   H2O + trans-hex-2-enoyl-CoA → (R)-3-hydroxyhexanoyl-CoA  (peroxisome)
   Genes: YALI1_E18441g [YALI1E18441g]

8. 3-hydroxyacyl-CoA dehydrogenase (3-oxohexanoyl-CoA), EC 1.1.1.35, 1.1.1.n12, 4.2.1.119
   NAD + (R)-3-hydroxyhexanoyl-CoA → NADH + 3-oxohexanoyl-CoA  (peroxisome)
   Genes: YALI1_E18441g [YALI1E18441g]

9. acetyl-CoA C-acyltransferase (butanoyl-CoA), EC 2.3.1.16
   coenzyme A + 3-oxohexanoyl-CoA → acetyl-CoA + butanoyl-CoA  (peroxisome)
   Genes: YALI1_E22238g [YALI1E22238g]

10. acyl-CoA oxidase (butanoyl-CoA), EC 1.3.3.6
   oxygen + butanoyl-CoA → hydrogen peroxide + trans-but-2-enoyl-CoA  (peroxisome)
   Genes: COBRAProtein99 [YALI1D32754g] or COBRAProtein890 [YALI0D27654g] or YALI1_C32886g [YALI1C32886g]

11. 2-enoyl-CoA hydratase (3-hydroxybutanoyl-CoA), EC 4.2.1.17, 1.1.1.n12, 4.2.1.119
   H2O + trans-but-2-enoyl-CoA → (R)-3-hydroxybutanoyl-CoA  (peroxisome)
   Genes: YALI1_E18441g [YALI1E18441g]

12. 3-hydroxyacyl-CoA dehydrogenase (3-oxobutanoyl-CoA), EC 1.1.1.35, 1.1.1.n12, 4.2.1.119
   NAD + (R)-3-hydroxybutanoyl-CoA → NADH + acetoacetyl-CoA  (peroxisome)
   Genes: YALI1_E18441g [YALI1E18441g]

13. acetyl-CoA C-acyltransferase (acetyl-CoA), EC 2.3.1.16
   coenzyme A + acetoacetyl-CoA → 2 acetyl-CoA  (peroxisome)
   Genes: YALI1_E22238g [YALI1E22238g]

14. 2,4-dienoyl-CoA reductase (trans-2,trans-4-dodecadienoyl-CoA), EC 1.3.1.124
   H+_p+1 + NADPH + trans-2,trans-4-dodecadienoyl-CoA → NADP(+)_C21H28N7O17P3 + trans-dodec-3-enoyl-CoA  (peroxisome)
   Genes: YALI1_C04067g [YALI1C04067g] or YALI1_D02000g [YALI1D02000g] or YALI1_E17355g [YALI1E17355g]

15. delta3,delta2-enoyl-CoA isomerase (trans-dodec-3-enoyl-CoA), EC 4.2.1.17
   trans-dodec-3-enoyl-CoA → trans-dodec-2-enoyl-CoA  (peroxisome)
   Genes: YALI1_B14044g [YALI1B14044g]

16. 2,4-dienoyl-CoA reductase (trans-2,trans-4-tetradecadienoyl-CoA), EC 1.3.1.124
   H+_p+1 + NADPH + trans-2,trans-4-tetradecadienoyl-CoA → NADP(+)_C21H28N7O17P3 + trans-tetradec-3-enoyl-CoA  (peroxisome)
   Genes: YALI1_C04067g [YALI1C04067g] or YALI1_D02000g [YALI1D02000g] or YALI1_E17355g [YALI1E17355g]

17. delta3,delta2-enoyl-CoA isomerase (trans-tetradec-3-enoyl-CoA), EC 4.2.1.17
   trans-tetradec-3-enoyl-CoA → trans-tetradec-2-enoyl-CoA  (peroxisome)
   Genes: YALI1_B14044g [YALI1B14044g]

18. acetyl-CoA C-acyltransferase (tetracosanoyl-CoA), EC 2.3.1.16
   coenzyme A + 3-oxohexacosanoyl-CoA → acetyl-CoA + tetracosanoyl-CoA  (peroxisome)
   Genes: YALI1_E22238g [YALI1E22238g]

19. acyl-CoA oxidase (tetracosanoyl-CoA), EC 1.3.3.6
   tetracosanoyl-CoA + oxygen → hydrogen peroxide + trans-tetracos-2-enoyl-CoA  (peroxisome)
   Genes: COBRAProtein308 [YALI1F14495g] or COBRAProtein890 [YALI0D27654g] or YALI1_C32886g [YALI1C32886g]

20. 2-enoyl-CoA hydratase (3-hydroxytetracosanoyl-CoA), EC 4.2.1.17, 1.1.1.n12, 4.2.1.119, 4.2.1.134
   H2O + trans-tetracos-2-enoyl-CoA → (R)-3-hydroxytetracosanoyl-CoA  (peroxisome)
   Genes: YALI1_E18441g [YALI1E18441g] or YALI1_F15781g [YALI1F15781g]

21. 3-hydroxyacyl-CoA dehydrogenase (3-oxotetracosanoyl-CoA), EC 1.1.1.35, 1.1.1.n12, 4.2.1.119
   NAD + (R)-3-hydroxytetracosanoyl-CoA → H+_p+1 + NADH + 3-oxotetracosanoyl-CoA  (peroxisome)
   Genes: YALI1_E18441g [YALI1E18441g]

22. acetyl-CoA C-acyltransferase (docosanoyl-CoA), EC 2.3.1.16
   coenzyme A + 3-oxotetracosanoyl-CoA → acetyl-CoA + docosanoyl-CoA  (peroxisome)
   Genes: YALI1_E22238g [YALI1E22238g]

23. acyl-CoA oxidase (docosanoyl-CoA), EC 1.3.3.6
   oxygen + docosanoyl-CoA → hydrogen peroxide + trans-docos-2-enoyl-CoA  (peroxisome)
   Genes: COBRAProtein308 [YALI1F14495g] or COBRAProtein890 [YALI0D27654g] or YALI1_C32886g [YALI1C32886g]

24. 2-enoyl-CoA hydratase (3-hydroxydocosanoyl-CoA), EC 4.2.1.17, 1.1.1.n12, 4.2.1.119, 4.2.1.134
   H2O + trans-docos-2-enoyl-CoA → (R)-3-hydroxydocosanoyl-CoA  (peroxisome)
   Genes: YALI1_E18441g [YALI1E18441g] or YALI1_F15781g [YALI1F15781g]

25. 3-hydroxyacyl-CoA dehydrogenase (3-oxodocosanoyl-CoA), EC 1.1.1.35, 1.1.1.n12, 4.2.1.119
   NAD + (R)-3-hydroxydocosanoyl-CoA → H+_p+1 + NADH + 3-oxodocosanoyl-CoA  (peroxisome)
   Genes: YALI1_E18441g [YALI1E18441g]

26. acetyl-CoA C-acyltransferase (icosanoyl-CoA), EC 2.3.1.16
   coenzyme A + 3-oxodocosanoyl-CoA → acetyl-CoA + icosanoyl-CoA  (peroxisome)
   Genes: YALI1_E22238g [YALI1E22238g]

27. acyl-CoA oxidase (icosanoyl-CoA), EC 1.3.3.6
   oxygen + icosanoyl-CoA → hydrogen peroxide + trans-icos-2-enoyl-CoA  (peroxisome)
   Genes: COBRAProtein308 [YALI1F14495g] or COBRAProtein890 [YALI0D27654g] or YALI1_C32886g [YALI1C32886g]

28. 2-enoyl-CoA hydratase (3-hydroxyicosanoyl-CoA), EC 4.2.1.17, 1.1.1.n12, 4.2.1.119, 4.2.1.134
   H2O + trans-icos-2-enoyl-CoA → (R)-3-hydroxyicosanoyl-CoA  (peroxisome)
   Genes: YALI1_E18441g [YALI1E18441g] or YALI1_F15781g [YALI1F15781g]

29. 3-hydroxyacyl-CoA dehydrogenase (3-oxoicosanoyl-CoA), EC 1.1.1.35, 1.1.1.n12, 4.2.1.119
   NAD + (R)-3-hydroxyicosanoyl-CoA → H+_p+1 + NADH + 3-oxoicosanoyl-CoA  (peroxisome)
   Genes: YALI1_E18441g [YALI1E18441g]

30. acetyl-CoA C-acyltransferase (stearoyl-CoA), EC 2.3.1.16
   coenzyme A + 3-oxoicosanoyl-CoA → acetyl-CoA + stearoyl-CoA  (peroxisome)
   Genes: YALI1_E22238g [YALI1E22238g]

31. acyl-CoA oxidase (octadecanoyl-CoA), EC 1.3.3.6
   oxygen + stearoyl-CoA → hydrogen peroxide + trans-octadec-2-enoyl-CoA  (peroxisome)
   Genes: COBRAProtein99 [YALI1D32754g]

32. acyl-CoA oxidase (dodecanoyl-CoA), EC 1.3.3.6
   lauroyl-CoA + oxygen → hydrogen peroxide + trans-dodec-2-enoyl-CoA + 4 H+_p+1  (peroxisome)
   Genes: COBRAProtein99 [YALI1D32754g]

33. acyl-CoA oxidase (hexacosanoyl-CoA), EC 1.3.3.6
   oxygen + hexacosanoyl-CoA → hydrogen peroxide + trans-hexacos-2-enoyl-CoA  (peroxisome)
   Genes: COBRAProtein99 [YALI1D32754g]

34. acyl-CoA oxidase (tetradecanoyl-CoA), EC 1.3.3.6
   myristoyl-CoA + oxygen → hydrogen peroxide + trans-tetradec-2-enoyl-CoA + 4 H+_p+1  (peroxisome)
   Genes: COBRAProtein99 [YALI1D32754g]

35. fatty-acyl-CoA synthase (n-C16:0CoA), EC 1.1.1.100, 1.3.1.9, 2.3.1.38, 2.3.1.39, 2.3.1.41, 2.3.1.86, 3.1.2.14, 4.2.1.59
   14 H+_p+1 + 14 NADPH + acetyl-CoA + 7 malonyl-CoA → 7 H2O + 14 NADP(+)_C21H28N7O17P3 + 7 coenzyme A + 7 carbon dioxide + palmitoyl-CoA  (cytoplasm)
   Genes: COBRAProtein878 [YALI1B19844g] and YALI1_B25427g [YALI1B25427g]

36. fatty-acyl-CoA synthase (n-C18:0CoA), EC 1.1.1.100, 1.3.1.9, 2.3.1.38, 2.3.1.39, 2.3.1.41, 2.3.1.86, 3.1.2.14, 4.2.1.59
   16 H+_p+1 + 16 NADPH + acetyl-CoA + 8 malonyl-CoA → 8 H2O + 16 NADP(+)_C21H28N7O17P3 + 8 coenzyme A + 8 carbon dioxide + stearoyl-CoA  (cytoplasm)
   Genes: COBRAProtein878 [YALI1B19844g] and YALI1_B25427g [YALI1B25427g] and YALI1_C15991g [YALI1C15991g] and COBRAProtein880 [YALI1E27279g]

37. fatty-acid--CoA ligase (dodecanoate), ER membrane
   coenzyme A + ATP + laurate → diphosphate + lauroyl-CoA + AMP  (endosomal membrane)
   Genes: YALI1_D22124g [YALI1D22124g]

38. fatty-acid--CoA ligase (tetradecanoate), ER membrane, EC 6.2.1.3, 6.2.1.-
   coenzyme A + ATP + myristate → diphosphate + myristoyl-CoA + AMP  (endosomal membrane)
   Genes: YALI1_D22124g [YALI1D22124g]

39. fatty-acid--CoA ligase (hexadecanoate), ER membrane, EC 6.2.1.3
   coenzyme A + ATP + palmitate → diphosphate + palmitoyl-CoA + AMP  (endosomal membrane)
   Genes: YALI1_D22124g [YALI1D22124g]

40. fatty-acid--CoA ligase (hexadecenoate), ER membrane
   coenzyme A + ATP + palmitoleate → palmitoleoyl-CoA + diphosphate + AMP  (endosomal membrane)
   Genes: YALI1_D22124g [YALI1D22124g]

41. fatty-acid--CoA ligase (octadecanoate), ER membrane, EC 6.2.1.3
   coenzyme A + ATP + stearate → diphosphate + stearoyl-CoA + AMP  (endosomal membrane)
   Genes: YALI1_D22124g [YALI1D22124g]

42. fatty-acid--CoA ligase (octadecenoate), ER membrane
   coenzyme A + ATP + oleate → oleoyl-CoA + diphosphate + AMP  (endosomal membrane)
   Genes: YALI1_D22124g [YALI1D22124g]

43. fatty-acid--CoA ligase (dodecanoate), lipid particle
   coenzyme A + ATP + laurate → diphosphate + AMP + lauroyl-CoA  (lipid particle)
   Genes: YALI1_D22124g [YALI1D22124g]

44. fatty-acid--CoA ligase (tetradecanoate), lipid particle, EC 6.2.1.3, 6.2.1.-
   coenzyme A + ATP + myristate → diphosphate + AMP + myristoyl-CoA  (lipid particle)
   Genes: YALI1_D22124g [YALI1D22124g]

45. fatty-acid--CoA ligase (hexadecanoate), lipid particle, EC 6.2.1.3
   coenzyme A + ATP + palmitate → diphosphate + AMP + palmitoyl-CoA  (lipid particle)
   Genes: YALI1_D22124g [YALI1D22124g]

46. fatty-acid--CoA ligase (hexadecenoate), lipid particle
   coenzyme A + ATP + palmitoleate → diphosphate + AMP + palmitoleoyl-CoA  (lipid particle)
   Genes: YALI1_D22124g [YALI1D22124g]

47. fatty-acid--CoA ligase (octadecanoate), lipid particle, EC 6.2.1.3
   coenzyme A + ATP + stearate → diphosphate + AMP + stearoyl-CoA  (lipid particle)
   Genes: YALI1_D22124g [YALI1D22124g]

48. fatty-acid--CoA ligase (octadecenoate), lipid particle
   coenzyme A + ATP + oleate → diphosphate + AMP + oleoyl-CoA  (lipid particle)
   Genes: YALI1_D22124g [YALI1D22124g]

49. fatty-acid--CoA ligase (hexadecenoate), peroxisome
   coenzyme A + ATP + palmitoleate → AMP + diphosphate + palmitoleoyl-CoA  (peroxisome)
   Genes: YALI1_E19172g [YALI1E19172g]

50. acyl-CoA oxidase (palmitoleoyl-CoA), EC 1.3.3.6
   oxygen + palmitoleoyl-CoA → hydrogen peroxide + trans-2,cis-9-hexadecadienoyl-CoA  (peroxisome)
   Genes: COBRAProtein308 [YALI1F14495g] or COBRAProtein890 [YALI0D27654g] or YALI1_C32886g [YALI1C32886g]

51. 2-enoyl-CoA hydratase (3-hydroxy-cis-hexadec-9-enoyl-CoA), EC 1.1.1.n12, 4.2.1.119
   H2O + trans-2,cis-9-hexadecadienoyl-CoA → (R)-3-hydroxy-cis-hexadec-9-enoyl-CoA  (peroxisome)
   Genes: YALI1_E18441g [YALI1E18441g]

52. 3-hydroxyacyl-CoA dehydrogenase (3-oxo-cis-hexadec-9-enoyl-CoA), EC 1.1.1.n12, 4.2.1.119
   NAD + (R)-3-hydroxy-cis-hexadec-9-enoyl-CoA → H+_p+1 + NADH + 3-oxo-cis-hexadec-9-enoyl-CoA  (peroxisome)
   Genes: YALI1_E18441g [YALI1E18441g]

53. acetyl-CoA C-acyltransferase (cis-tetradec-7-enoyl-CoA), EC 2.3.1.16
   coenzyme A + 3-oxo-cis-hexadec-9-enoyl-CoA → acetyl-CoA + cis-tetradec-7-enoyl-CoA  (peroxisome)
   Genes: YALI1_E22238g [YALI1E22238g]

54. acyl-CoA oxidase (cis-tetradec-7-enoyl-CoA), EC 1.3.3.6
   oxygen + cis-tetradec-7-enoyl-CoA → hydrogen peroxide + trans-2,cis-7-tetradecadienoyl-CoA  (peroxisome)
   Genes: COBRAProtein308 [YALI1F14495g] or COBRAProtein890 [YALI0D27654g] or YALI1_C32886g [YALI1C32886g]

55. 2-enoyl-CoA hydratase (3-hydroxy-cis-tetradec-7-enoyl-CoA), EC 1.1.1.n12, 4.2.1.119
   H2O + trans-2,cis-7-tetradecadienoyl-CoA → (R)-3-hydroxy-cis-tetradec-7-enoyl-CoA  (peroxisome)
   Genes: YALI1_E18441g [YALI1E18441g]

56. 3-hydroxyacyl-CoA dehydrogenase (3-oxo-cis-tetradec-7-enoyl-CoA), EC 1.1.1.n12, 4.2.1.119
   NAD + (R)-3-hydroxy-cis-tetradec-7-enoyl-CoA → H+_p+1 + NADH + 3-oxo-cis-tetradec-7-enoyl-CoA  (peroxisome)
   Genes: YALI1_E18441g [YALI1E18441g]

57. acetyl-CoA C-acyltransferase (cis-dodec-5-enoyl-CoA), EC 2.3.1.16
   coenzyme A + 3-oxo-cis-tetradec-7-enoyl-CoA → acetyl-CoA + cis-dodec-5-enoyl-CoA  (peroxisome)
   Genes: YALI1_E22238g [YALI1E22238g]

58. acyl-CoA oxidase (cis-dodec-5-enoyl-CoA), EC 1.3.3.6
   oxygen + cis-dodec-5-enoyl-CoA → hydrogen peroxide + trans-2,cis-5-dodecadienoyl-CoA  (peroxisome)
   Genes: COBRAProtein308 [YALI1F14495g] or COBRAProtein890 [YALI0D27654g] or YALI1_C32886g [YALI1C32886g]

59. 2-enoyl-CoA hydratase (3-hydroxy-cis-dodec-5-enoyl-CoA), EC 1.1.1.n12, 4.2.1.119
   H2O + trans-2,cis-5-dodecadienoyl-CoA → (R)-3-hydroxy-cis-dodec-5-enoyl-CoA  (peroxisome)
   Genes: YALI1_E18441g [YALI1E18441g]

60. 3-hydroxyacyl-CoA dehydrogenase (3-oxo-cis-dodec-5-enoyl-CoA), EC 1.1.1.n12, 4.2.1.119
   NAD + (R)-3-hydroxy-cis-dodec-5-enoyl-CoA → H+_p+1 + NADH + 3-oxo-cis-dodec-5-enoyl-CoA  (peroxisome)
   Genes: YALI1_E18441g [YALI1E18441g]

61. acetyl-CoA C-acyltransferase (cis-dec-3-enoyl-CoA), EC 2.3.1.16
   coenzyme A + 3-oxo-cis-dodec-5-enoyl-CoA → acetyl-CoA + cis-dec-3-enoyl-CoA  (peroxisome)
   Genes: YALI1_E22238g [YALI1E22238g]

62. delta3,delta2-enoyl-CoA isomerase (cis-dec-3-enoyl-CoA), EC 4.2.1.17
   cis-dec-3-enoyl-CoA → trans-dec-2-enoyl-CoA  (peroxisome)
   Genes: YALI1_B14044g [YALI1B14044g]

63. delta3,delta2-enoyl-CoA isomerase (trans-2,cis-5-dodecadienoyl-CoA), EC 4.2.1.17
   trans-2,cis-5-dodecadienoyl-CoA → trans-3,cis-5-dodecadienoyl-CoA  (peroxisome)
   Genes: YALI1_B14044g [YALI1B14044g]

64. delta(3,5)-delta(2,4)-dienoyl-CoA isomerase (trans-3,cis-5-dodecadienoyl-CoA), EC 4.2.1.17
   trans-3,cis-5-dodecadienoyl-CoA → trans-2,trans-4-dodecadienoyl-CoA  (peroxisome)
   Genes: YALI1_B14044g [YALI1B14044g]

65. fatty-acid--CoA ligase (octadecanoate), peroxisome, EC 6.2.1.3
   coenzyme A + ATP + stearate → stearoyl-CoA + AMP + diphosphate  (peroxisome)
   Genes: YALI1_E19172g [YALI1E19172g]

66. fatty-acid--CoA ligase (octadecenoate), peroxisome
   coenzyme A + ATP + oleate → AMP + diphosphate + oleoyl-CoA  (peroxisome)
   Genes: YALI1_E19172g [YALI1E19172g]

67. acyl-CoA oxidase (oleoyl-CoA), EC 1.3.3.6
   oxygen + oleoyl-CoA → hydrogen peroxide + trans-2,cis-9-octadecadienoyl-CoA  (peroxisome)
   Genes: COBRAProtein308 [YALI1F14495g] or COBRAProtein890 [YALI0D27654g] or YALI1_C32886g [YALI1C32886g]

68. 2-enoyl-CoA hydratase (3-hydroxy-cis-octadec-9-enoyl-CoA), EC 1.1.1.n12, 4.2.1.119
   H2O + trans-2,cis-9-octadecadienoyl-CoA → (R)-3-hydroxy-cis-octadec-9-enoyl-CoA  (peroxisome)
   Genes: YALI1_E18441g [YALI1E18441g]

69. 3-hydroxyacyl-CoA dehydrogenase (3-oxo-cis-octadec-9-enoyl-CoA), EC 1.1.1.n12, 4.2.1.119
   NAD + (R)-3-hydroxy-cis-octadec-9-enoyl-CoA → H+_p+1 + NADH + 3-oxo-cis-octadec-9-enoyl-CoA  (peroxisome)
   Genes: YALI1_E18441g [YALI1E18441g]

70. acetyl-CoA C-acyltransferase (cis-hexadec-7-enoyl-CoA), EC 2.3.1.16
   coenzyme A + 3-oxo-cis-octadec-9-enoyl-CoA → acetyl-CoA + cis-hexadec-7-enoyl-CoA  (peroxisome)
   Genes: YALI1_E22238g [YALI1E22238g]

71. acyl-CoA oxidase (cis-hexadec-7-enoyl-CoA), EC 1.3.3.6
   oxygen + cis-hexadec-7-enoyl-CoA → hydrogen peroxide + trans-2,cis-7-hexadecadienoyl-CoA  (peroxisome)
   Genes: COBRAProtein308 [YALI1F14495g] or COBRAProtein890 [YALI0D27654g] or YALI1_C32886g [YALI1C32886g]

72. 2-enoyl-CoA hydratase (3-hydroxy-cis-hexadec-7-enoyl-CoA), EC 1.1.1.n12, 4.2.1.119
   H2O + trans-2,cis-7-hexadecadienoyl-CoA → (R)-3-hydroxy-cis-hexadec-7-enoyl-CoA  (peroxisome)
   Genes: YALI1_E18441g [YALI1E18441g]

73. 3-hydroxyacyl-CoA dehydrogenase (3-oxo-cis-hexadec-7-enoyl-CoA), EC 1.1.1.n12, 4.2.1.119
   NAD + (R)-3-hydroxy-cis-hexadec-7-enoyl-CoA → H+_p+1 + NADH + 3-oxo-cis-hexadec-7-enoyl-CoA  (peroxisome)
   Genes: YALI1_E18441g [YALI1E18441g]

74. acetyl-CoA C-acyltransferase (cis-tetradec-5-enoyl-CoA), EC 2.3.1.16
   coenzyme A + 3-oxo-cis-hexadec-7-enoyl-CoA → acetyl-CoA + cis-tetradec-5-enoyl-CoA  (peroxisome)
   Genes: YALI1_E22238g [YALI1E22238g]

75. acyl-CoA oxidase (cis-tetradec-5-enoyl-CoA), EC 1.3.3.6
   oxygen + cis-tetradec-5-enoyl-CoA → hydrogen peroxide + trans-2,cis-5-tetradecadienoyl-CoA  (peroxisome)
   Genes: COBRAProtein308 [YALI1F14495g] or COBRAProtein890 [YALI0D27654g] or YALI1_C32886g [YALI1C32886g]

76. 2-enoyl-CoA hydratase (3-hydroxy-cis-tetradec-5-enoyl-CoA), EC 1.1.1.n12, 4.2.1.119
   H2O + trans-2,cis-5-tetradecadienoyl-CoA → (R)-3-hydroxy-cis-tetradec-5-enoyl-CoA  (peroxisome)
   Genes: YALI1_E18441g [YALI1E18441g]

77. 3-hydroxyacyl-CoA dehydrogenase (3-oxo-cis-tetradec-5-enoyl-CoA), EC 1.1.1.n12, 4.2.1.119
   NAD + (R)-3-hydroxy-cis-tetradec-5-enoyl-CoA → H+_p+1 + NADH + 3-oxo-cis-tetradec-5-enoyl-CoA  (peroxisome)
   Genes: YALI1_E18441g [YALI1E18441g]

78. acetyl-CoA C-acyltransferase (cis-dodec-3-enoyl-CoA), EC 2.3.1.16
   coenzyme A + 3-oxo-cis-tetradec-5-enoyl-CoA → acetyl-CoA + cis-dodec-3-enoyl-CoA  (peroxisome)
   Genes: YALI1_E22238g [YALI1E22238g]

79. delta3,delta2-enoyl-CoA isomerase (cis-dodec-3-enoyl-CoA), EC 4.2.1.17
   cis-dodec-3-enoyl-CoA → trans-dodec-2-enoyl-CoA + 4 H+_p+1  (peroxisome)
   Genes: YALI1_B14044g [YALI1B14044g]

80. delta3,delta2-enoyl-CoA isomerase (trans-2,cis-5-tetradecadienoyl-CoA), EC 4.2.1.17
   trans-2,cis-5-tetradecadienoyl-CoA → trans-3,cis-5-tetradecadienoyl-CoA  (peroxisome)
   Genes: YALI1_B14044g [YALI1B14044g]

81. delta(3,5)-delta(2,4)-dienoyl-CoA isomerase (trans-3,cis-5-tetradecadienoyl-CoA), EC 4.2.1.17
   trans-3,cis-5-tetradecadienoyl-CoA → trans-2,trans-4-tetradecadienoyl-CoA  (peroxisome)
   Genes: YALI1_B14044g [YALI1B14044g]

82. fatty-acid--CoA ligase (arachidate), cell envelope, EC 6.2.1.3
   ATP + coenzyme A + arachidate → AMP + diphosphate + icosanoyl-CoA  (endosome)
   Genes: YALI1_D22124g [YALI1D22124g]

83. fatty-acid--CoA ligase (behenate), cell envelope
   ATP + coenzyme A + behenate → AMP + diphosphate + docosanoyl-CoA  (endosome)
   Genes: YALI1_D22124g [YALI1D22124g]

84. fatty-acid--CoA ligase (lignoceric acid), cell envelope
   ATP + coenzyme A + lignoceric acid → AMP + diphosphate + tetracosanoyl-CoA  (endosome)
   Genes: YALI1_D22124g [YALI1D22124g]

85. fatty-acid--CoA ligase (cerotic acid), cell envelope
   ATP + coenzyme A + cerotic acid → AMP + diphosphate + hexacosanoyl-CoA  (endosome)
   Genes: YALI1_D22124g [YALI1D22124g]

86. fatty-acid--CoA ligase (behenate), ER membrane
   coenzyme A + ATP + behenate → diphosphate + docosanoyl-CoA + AMP  (endosomal membrane)
   Genes: YALI1_D22124g [YALI1D22124g]

87. fatty-acid--CoA ligase (lignoceric acid), ER membrane
   coenzyme A + ATP + lignoceric acid → diphosphate + tetracosanoyl-CoA + AMP  (endosomal membrane)
   Genes: YALI1_D22124g [YALI1D22124g]

88. fatty-acid--CoA ligase (cerotic acid), ER membrane
   coenzyme A + ATP + cerotic acid → diphosphate + hexacosanoyl-CoA + AMP  (endosomal membrane)
   Genes: YALI1_D22124g [YALI1D22124g]

89. fatty-acid--CoA ligase (behenate), lipid particle
   coenzyme A + ATP + behenate → diphosphate + AMP + docosanoyl-CoA  (lipid particle)
   Genes: YALI1_D22124g [YALI1D22124g]

90. fatty-acid--CoA ligase (lignoceric acid), lipid particle
   coenzyme A + ATP + lignoceric acid → diphosphate + AMP + tetracosanoyl-CoA  (lipid particle)
   Genes: YALI1_D22124g [YALI1D22124g]

91. fatty-acid--CoA ligase (cerotic acid), lipid particle
   coenzyme A + ATP + cerotic acid → diphosphate + AMP + hexacosanoyl-CoA  (lipid particle)
   Genes: YALI1_D22124g [YALI1D22124g]

92. acyl-CoA oxidase (octanoyl-CoA), EC 1.3.3.6
   octanoyl-CoA + oxygen → hydrogen peroxide + trans-oct-2-enoyl-CoA  (peroxisome)
   Genes: COBRAProtein99 [YALI1D32754g] or COBRAProtein890 [YALI0D27654g] or YALI1_C32886g [YALI1C32886g]

93. 2-enoyl-CoA hydratase (3-hydroxyoctanoyl-CoA), EC 4.2.1.17, 1.1.1.n12, 4.2.1.119
   H2O + trans-oct-2-enoyl-CoA → (R)-3-hydroxyoctanoyl-CoA  (peroxisome)
   Genes: YALI1_E18441g [YALI1E18441g]

94. 3-hydroxyacyl-CoA dehydrogenase (3-oxooctanoyl-CoA), EC 1.1.1.35, 1.1.1.n12, 4.2.1.119
   NAD + (R)-3-hydroxyoctanoyl-CoA → 4 H+_p+1 + NADH + 3-oxooctanoyl-CoA  (peroxisome)
   Genes: YALI1_E18441g [YALI1E18441g]

95. glutaryl-CoA dehydrogenase, EC 1.8.1.4, 2.3.1.61
   FAD + glutaryl-CoA → carbon dioxide + FADH2 + crotonoyl-CoA  (mitochondria)
   Genes: COBRAProtein548 [YALI1E39693g] and YALI1_E20192g [YALI1E20192g] and YALI1_D26360g [YALI1D26360g]